Cardiolipin Biosynthesis CL(15:0/a-17:0/i-19:0/20:0) (SMP0663281)

Organism: Rattus norvegicus
Category: Metabolite Pathway / Metabolic
Propagated by homology from SMP0222768

Summary:
Cardiolipin (CL) is an important component of the inner mitochondrial membrane where it constitutes about 20% of the total lipid composition. It is essential for the optimal function of numerous enzymes that are involved in mitochondrial energy metabolism (Wikipedia). Cardiolipin biosynthesis occurs mainly in the mitochondria, but there also exists an alternative synthesis route for CDP-diacylglycerol that takes place in the endoplasmic reticulum. This second route may supplement this pathway. All membrane-localized enzymes are coloured dark green in the image. First, dihydroxyacetone phosphate (or glycerone phosphate) from glycolysis is used by the cytosolic enzyme glycerol-3-phosphate dehydrogenase [NAD(+)] to synthesize sn-glycerol 3-phosphate. Second, the mitochondrial outer membrane enzyme glycerol-3-phosphate acyltransferase esterifies an acyl-group to the sn-1 position of sn-glycerol 3-phosphate to form 1-acyl-sn-glycerol 3-phosphate (lysophosphatidic acid or LPA). Third, the enzyme 1-acyl-sn-glycerol-3-phosphate acyltransferase converts LPA into phosphatidic acid (PA or 1,2-diacyl-sn-glycerol 3-phosphate) by esterifying an acyl-group to the sn-2 position of the glycerol backbone. PA is then transferred to the inner mitochondrial membrane to continue cardiolipin synthesis. Fourth, magnesium-dependent phosphatidate cytidylyltransferase catalyzes the conversion of PA into CDP-diacylglycerol. Fifth, CDP-diacylglycerol--glycerol-3-phosphate 3-phosphatidyltransferase synthesizes phosphatidylglycerophosphate (PGP). Sixth, phosphatidylglycerophosphatase and protein-tyrosine phosphatase dephosphorylates PGP to form phosphatidylglycerol (PG). Last, cardiolipin synthase catalyzes the synthesis of cardiolipin by transferring a phosphatidyl group from a second CDP-diacylglycerol to PG. It requires a divalent metal cation cofactor.

References:
PMID 15057822, PMID 22673903, PMID 15489334, PMID 15632090